Glycine and Serine Metabolism in Limosilactobacillus reuteri
Subsystem of Lreu_LR1 (Lactobacillus_reuteri_MM41A_GEM), a genome-scale metabolic model of Limosilactobacillus reuteri. It holds 6 reactions and 12 genes.
The model file names no subsystems; reactions are grouped by the subsystem or pathway that their identifiers have in BiGG, VMH, KEGG or MetaCyc, so a group may be only a fragment of its pathway.

1. D-serine dehydrogenase
   NADP+ + D-Serine ⇌ 2-Aminomalonate semialdehyde + H+ + NADPH  (cytosol)
   Genes: DKZ20_02390

2. L-serine dehydrogenase, EC 1.1.1.276
   NADP+ + L-Serine ⇌ 2-Aminomalonate semialdehyde + H+ + NADPH  (cytosol)
   Genes: DKZ20_02390

3. Glycine hydroxymethyltransferase, reversible, EC 2.1.2.1
   L-Serine + 5,6,7,8-Tetrahydrofolate ⇌ Glycine + H2O + 5,10-Methylenetetrahydrofolate  (cytosol)
   Genes: DKZ20_03985 or DKZ20_07070

4. Glycerate kinase, EC 2.7.1.165, 2.7.1.31
   ATP + (R)-Glycerate → D-Glycerate 2-phosphate + ADP + H+  (cytosol)
   Genes: DKZ20_02205

5. L-serine deaminase, EC 4.3.1.15, 4.3.1.17, 4.3.1.19
   L-Serine → Ammonium + Pyruvate  (cytosol)
   Genes: (DKZ20_11220 and DKZ20_11215) or (b3708_missing or b1814_missing or b4471_missing or DKZ20_11220 or b3117_missing)

6. L-threonine dehydrogenase, EC 1.1.1.103
   NAD+ + L-Threonine → L-2-Amino-3-oxobutanoate + H+ + NADH  (cytosol)
   Genes: DKZ20_07215 or DKZ20_05580

Genes: DKZ20_02390, DKZ20_03985, DKZ20_07070, DKZ20_02205, DKZ20_11220, DKZ20_11215, b3708_missing, b1814_missing, b4471_missing, b3117_missing, DKZ20_07215, DKZ20_05580